One subsystem of EMBL GEMs Acidaminococcus fermentans DSM 20731, a genome-scale metabolic model of Acidaminococcus fermentans DSM 20731: 71 reactions and 44 genes.
The model file names no subsystems; reactions are grouped by the subsystem or pathway that their identifiers have in BiGG, VMH, KEGG or MetaCyc, so a group may be only a fragment of its pathway.

reaction | equation | compartment | EC | gene rule | PMID
Adenine deaminase | Adenine + H+ + H2O => Hypoxanthine + Ammonium | cytosol | 3.5.4.2 | ACFER_RS04240 | -
Hypoxanthine phosphoribosyltransferase (Hypoxanthine) | Hypoxanthine + 5-Phospho-alpha-D-ribose 1-diphosphate => IMP + Diphosphate | cytosol | 2.4.2.8 | hpt | -
5'-nucleotidase (IMP) | H2O + IMP => Inosine + Phosphate | cytosol | 3.1.3.5 | ACFER_RS04380 | -
Inosine hydrolase | H2O + Inosine => Hypoxanthine + D-Ribose | cytosol | 3.2.2.8 | WP_012938806.1 | -
Adenylate kinase | AMP + ATP <=> 2 ADP | cytosol | 2.7.4.3 | ACFER_RS09775 | -
Adentylate kinase (GTP) | AMP + GTP <=> ADP + GDP | cytosol | 2.7.4.4 | ACFER_RS09775 | -
Adenylate cyclase | ATP => CAMP + Diphosphate | cytosol | 4.6.1.1 | - | -
3',5'-cyclic-nucleotide phosphodiesterase | CAMP + H2O => AMP + H+ | cytosol | 3.1.4.53 | ACFER_RS04550 or ACFER_RS10920 or WP_081443268.1 | -
ADPribose diphosphatase | ADPribose + H2O => AMP + 2 H+ + Alpha-D-Ribose 5-phosphate | cytosol | 3.6.1.13 | ACFER_RS04490 or WP_012938466.1 | -
Adenine phosphoribosyltransferase | Adenine + 5-Phospho-alpha-D-ribose 1-diphosphate => AMP + Diphosphate | cytosol | 2.4.2.8 | hpt or ACFER_RS09490 | -
Ap4A synthetase | 2 ATP + H+ => P1,P4-Bis(5'-adenosyl) tetraphosphate + Diphosphate | cytosol | 2.7.7 | lysS | -
Ap4A hydrolase | P1,P4-Bis(5'-adenosyl) tetraphosphate + H2O => 2 ADP + 2 H+ | cytosol | 3.6.1.41 | - | -
ATP amine hydrolysis (spontaneous) | ATP + H+ + H2O => ITP + Ammonium | cytosol | 3.5.4.18 | none (spontaneous) | -
Adentylate kinase (ITP) | AMP + ITP <=> ADP + IDP | cytosol | - | ACFER_RS09775 | -
Nucleoside-triphosphatase (ITP) | H2O + ITP => H+ + IDP + Phosphate | cytosol | 3.6.1.5 | rsgA | -
Nucleoside triphosphate pyrophosphorylase (itp) | H2O + ITP => H+ + IMP + Diphosphate | cytosol | 3.6.1.8 | rdgB or mazG | -
Cytosine deaminase | Cytosine + H+ + H2O => Ammonium + Uracil | cytosol | 3.5.4.1 | tadA | -
Pyrimidine-nucleoside phosphorylase (uracil) | Phosphate + Uridine <=> Alpha-D-Ribose 1-phosphate + Uracil | cytosol | 2.4.2.3 | udp | -
Uracil phosphoribosyltransferase | 5-Phospho-alpha-D-ribose 1-diphosphate + Uracil => Diphosphate + UMP | cytosol | 2.4.2.9 | upp or pyrR | -
5'-nucleotidase (UMP) | H2O + UMP => Phosphate + Uridine | cytosol | 3.1.3.5 | ACFER_RS04380 | -
Uridine kinase  ATPUridine | ATP + Uridine => ADP + H+ + UMP | cytosol | 2.7.1.48 | ACFER_RS02540 | -
UMP kinase | ATP + UMP <=> ADP + UDP | cytosol | 2.7.4.4 | pyrH or WP_041666200.1 | -
Uridine kinase (GTP:Uridine) | GTP + Uridine => GDP + H+ + UMP | cytosol | 2.7.1.48 | ACFER_RS02540 | -
Cytidylate kinase (CMP) | ATP + CMP <=> ADP + CDP | cytosol | 2.7.4.25 | WP_041666200.1 | -
Ribonucleoside-diphosphate reductase (CDP) | CDP + Reduced thioredoxin => DCDP + H2O + Oxidized thioredoxin | cytosol | 1.17.4.1 | ACFER_RS07580 | -
Cytidylate kinase (dCMP) | ATP + DCMP <=> ADP + DCDP | cytosol | 2.7.4.25 | WP_041666200.1 | -
Deoxycytidine deaminase | Deoxycytidine + H+ + H2O => Deoxyuridine + Ammonium | cytosol | 3.5.4.5 | ACFER_RS03260 | -
Deoxyuridine kinase (ATP:Deoxyuridine) | ATP + Deoxyuridine => ADP + DUMP + H+ | cytosol | 2.7.1.21 | - | -
Thymidylate synthase | DUMP + 5,10-Methylenetetrahydrofolate => 7,8-Dihydrofolate + DTMP | cytosol | 2.1.1.45 | WP_012938105.1 | -
DTMP kinase | ATP + DTMP <=> ADP + DTDP | cytosol | 2.7.4.9 | tmk | -
Nucleoside-diphosphate kinase (ATP:dTDP) | ATP + DTDP <=> ADP + DTTP | cytosol | 2.7.4.6 | - | -
Nucleoside triphosphate pyrophosphorylase (dttp) | DTTP + H2O => DTMP + H+ + Diphosphate | cytosol | 3.6.1.19 | mazG | -
Uridylate kinase (dUMP) | ATP + DUMP <=> ADP + DUDP | cytosol | 2.7.4.9 | tmk or pyrH or WP_041666200.1 | -
Diguanylate cyclase | 2 GTP => 2 Diphosphate + Cyclic diguanosine monophosphate | cytosol | - | ACFER_RS00535 or ACFER_RS00850 or ACFER_RS03460 or ACFER_RS06625 or ACFER_RS07335 or ACFER_RS10920 or WP_041666221.1 or WP_081443271.1 | -
GTP amine hydrolysis (spontaneous) | GTP + H+ + H2O => Ammonium + XTP | cytosol | - | none (spontaneous) | -
Nucleoside triphosphate pyrophosphorylase (xtp) | H2O + XTP => H+ + Diphosphate + Xanthosine 5'-phosphate | cytosol | 3.6.1.66 | rdgB | -
5'-nucleotidase (XMP) | H2O + Xanthosine 5'-phosphate => Phosphate + Xanthosine | cytosol | 3.1.3.5 | ACFER_RS04380 | -
Xanthosine hydrolase | H2O + Xanthosine => D-Ribose + Xanthine | cytosol | 3.2.2.1 | WP_012938806.1 | -
Xanthine phosphoribosyltransferase | 5-Phospho-alpha-D-ribose 1-diphosphate + Xanthine => Diphosphate + Xanthosine 5'-phosphate | cytosol | 2.4.2.8 | hpt or ACFER_RS10695 | -
Guanine phosphoribosyltransferase | Guanine + 5-Phospho-alpha-D-ribose 1-diphosphate => GMP + Diphosphate | cytosol | 2.4.2.8 | hpt or ACFER_RS09490 | -
Guanylate kinase (GMP:ATP) | ATP + GMP <=> ADP + GDP | cytosol | 2.7.4.8 | gmk | -
5'-nucleotidase (GMP) | GMP + H2O => Guanosine + Phosphate | cytosol | 3.1.3.5 | ACFER_RS04380 | -
Linear diguanylate phosphodiesterase | H2O + 5-Phosphoguanylyl(3->5)guanosine => 2 GMP + H+ | cytosol | - | - | -
Nucleoside-diphosphate kinase (ATP:UDP) | ATP + UDP <=> ADP + UTP | cytosol | 2.7.4.6 | - | -
Nucleoside triphosphate pyrophosphorylase (utp) | H2O + UTP => H+ + Diphosphate + UMP | cytosol | 3.6.1.8 | mazG | -
Ribonucleoside triphosphate reductase  UTP | Reduced thioredoxin + UTP => DUTP + H2O + Oxidized thioredoxin | cytosol | 1.17.4.2 | trxA or ACFER_RS06145 or nrdD | -
DUTP diphosphatase | DUTP + H2O => DUMP + H+ + Diphosphate | cytosol | 3.6.1.23 | ACFER_RS06115 | -
Nicotinate-nucleotide adenylyltransferase | ATP + H+ + Nicotinate D-ribonucleotide <=> Deamino-NAD+ + Diphosphate | cytosol | 2.7.7.18 | nadD | -
5'-nucleotidase (CMP) | CMP + H2O => Cytidine + Phosphate | cytosol | 3.1.3.91 | ACFER_RS04380 | -
Cytidine deaminase | Cytidine + H+ + H2O => Ammonium + Uridine | cytosol | 3.5.4.5 | ACFER_RS03260 | -
Cytidine kinase (GTP) | Cytidine + GTP => CMP + GDP + H+ | cytosol | 2.7.1.48 | ACFER_RS02540 | -
5'-nucleotidase (AMP) | AMP + H2O => Adenosine + Phosphate | cytosol | 3.1.3.5 | ACFER_RS04380 | -
Adenosine kinase | Adenosine + ATP => ADP + AMP + H+ | cytosol | 2.7.1.74 | ACFER_RS09775 | -
Nucleoside-triphosphatase (GTP) | GTP + H2O => GDP + H+ + Phosphate | cytosol | 3.6.5.6 | rsgA | -
Nucleoside-triphosphatase (CTP) | CTP + H2O => CDP + H+ + Phosphate | cytosol | 3.6.1.5 | rsgA | -
Nucleoside triphosphate pyrophosphorylase (gtp) | GTP + H2O => GMP + H+ + Diphosphate | cytosol | 3.6.1.8 | mazG or ACFER_RS09560 | -
Nucleoside triphosphate pyrophosphorylase (ctp) | CTP + H2O => CMP + H+ + Diphosphate | cytosol | 3.6.1.8 | mazG | -
Nucleoside triphosphate pyrophosphorylase (atp) | ATP + H2O => AMP + H+ + Diphosphate | cytosol | 3.6.1.8 | mazG | -
Ribonucleoside-diphosphate reductase (ADP) | ADP + Reduced thioredoxin => DADP + H2O + Oxidized thioredoxin | cytosol | 1.17.4.1 | ACFER_RS07580 | -
Deoxyadenylate kinase | ATP + DAMP <=> ADP + DADP | cytosol | 2.7.4.3 | ACFER_RS09315 or ACFER_RS09775 | -
Ribonucleoside-diphosphate reductase (GDP) | GDP + Reduced thioredoxin => DGDP + H2O + Oxidized thioredoxin | cytosol | 1.17.4.1 | ACFER_RS07580 | -
Deoxyguanylate kinase (dGMP:ATP) | ATP + DGMP <=> ADP + DGDP | cytosol | 2.7.4.8 | gmk | -
Nucleoside-diphosphate kinase (ATP:dGDP) | ATP + DGDP <=> ADP + DGTP | cytosol | 2.7.4.6 | - | -
Nucleoside triphosphate pyrophosphorylase (dgtp) | DGTP + H2O => DGMP + H+ + Diphosphate | cytosol | 3.6.1.19 | mazG or ACFER_RS09560 | -
Ribonucleoside-diphosphate reductase (UDP) | Reduced thioredoxin + UDP => DUDP + H2O + Oxidized thioredoxin | cytosol | 1.17.4.1 | ACFER_RS07580 | -
Ribonucleoside triphosphate reductase  ATP | ATP + Reduced thioredoxin => DATP + H2O + Oxidized thioredoxin | cytosol | 1.17.4.2 | trxA or ACFER_RS06145 or nrdD | -
Nucleoside triphosphate pyrophosphorylase (datp) | DATP + H2O => DAMP + H+ + Diphosphate | cytosol | 3.6.1.19 | mazG | -
Ribonucleoside triphosphate reductase  GTP | GTP + Reduced thioredoxin => DGTP + H2O + Oxidized thioredoxin | cytosol | 1.17.4.2 | trxA or ACFER_RS06145 or nrdD | -
Ribonucleoside triphosphate reductase  CTP | CTP + Reduced thioredoxin => DCTP + H2O + Oxidized thioredoxin | cytosol | 1.17.4.2 | trxA or ACFER_RS06145 or nrdD | -
DCTP deaminase | DCTP + H+ + H2O => DUTP + Ammonium | cytosol | 3.5.4.13 | ACFER_RS03095 and WP_012938063.1 | -
Nucleoside triphosphate pyrophosphorylase (dctp) | DCTP + H2O => DCMP + H+ + Diphosphate | cytosol | 3.6.1.65 | mazG | -

Subsystem: Nucleotide Salvage Pathway